Fatty acid elongation in Selenomonas sputigena (strain ATCC 35185 / DSM 20758 / VPI D19B-28)
Subsystem of Path2Models BMID000000140825, a genome-scale metabolic model of Selenomonas sputigena (strain ATCC 35185 / DSM 20758 / VPI D19B-28). It holds 1 reaction and 1 gene.
The model assigns no subsystems; reactions are grouped by the KEGG pathway of their KEGG reaction, so a group may be only a fragment of its pathway. Arrows are two-way because the pipeline did not curate directions.

- H2O + palmitoyl-CoA ⇌ H(+) + palmitate + CoA in the intracellular. Palmitoyl-CoA hydrolase (EC 3.1.2.2, 3.1.2.22), encoded by Selsp_0274. KEGG R01274.